A KEGG organism pathway
Organism: Paenibacillus bovis (Prokaryotes > Bacteria > Bacilli > Paenibacillus) (part 1 of 2)
Projected from a reference pathway through KEGG orthologs, so not all of it need apply to this organism.

[Reaction sequence 1]
1) Cob(II)yrinate a,c diamide => Adenosyl cobyrinate a,c diamide. 2 ATP + 2 Cob(II)yrinate a,c diamide + [Reduced NADPH---hemoprotein reductase] <=> 2 Triphosphate + 2 Adenosyl cobyrinate a,c diamide + [Oxidized NADPH---hemoprotein reductase] (R12184, EC 2.5.1.17). Catalysed by cob(I)alamin adenosyltransferase: AR543_09295.
2) Adenosyl cobyrinate a,c diamide => Adenosyl cobyrinate hexaamide. Adenosyl cobyrinate a,c diamide + 4 L-Glutamine + 4 ATP + 4 H2O <=> Adenosyl cobyrinate hexaamide + 4 L-Glutamate + 4 Orthophosphate + 4 ADP (R05225, EC 6.3.5.10). Catalysed by adenosylcobyric acid synthase: AR543_08765.
3) Adenosyl cobyrinate hexaamide => Adenosyl cobinamide. ATP + Adenosyl cobyrinate hexaamide + (R)-1-Aminopropan-2-ol <=> ADP + Orthophosphate + Adenosyl cobinamide (R07302, EC 6.3.1.10). Catalysed by adenosylcobinamide-phosphate synthase: AR543_08725.
4) Adenosyl cobinamide => Adenosyl cobinamide phosphate. Adenosyl cobinamide + ATP <=> Adenosyl cobinamide phosphate + ADP (R05221, EC 2.7.1.156). Catalysed by adenosylcobinamide kinase / adenosylcobinamide-phosphate guanylyltransferase: AR543_08755. Alternatively: Adenosyl cobinamide + GTP <=> Adenosyl cobinamide phosphate + GDP (R06558, EC 2.7.1.156). Catalysed by adenosylcobinamide kinase / adenosylcobinamide-phosphate guanylyltransferase: AR543_08755.
Alternative to steps 3-4: Adenosyl cobyrinate hexaamide => Adenosyl cobinamide phosphate. Adenosyl cobyrinate hexaamide + D-1-Aminopropan-2-ol O-phosphate + ATP <=> Adenosyl cobinamide phosphate + ADP + Orthophosphate (R06529, EC 6.3.1.10). Catalysed by adenosylcobinamide-phosphate synthase: AR543_08725.
5) Adenosyl cobinamide phosphate => Adenosine-GDP-cobinamide. Adenosyl cobinamide phosphate + GTP <=> Adenosine-GDP-cobinamide + Diphosphate (R05222, EC 2.7.7.62). Catalysed by adenosylcobinamide kinase / adenosylcobinamide-phosphate guanylyltransferase: AR543_08755.
6) New starting compound: Dimethylbenzimidazole => N1-(5-Phospho-alpha-D-ribosyl)-5,6-dimethylbenzimidazole. Nicotinate D-ribonucleotide + Dimethylbenzimidazole <=> Nicotinate + N1-(5-Phospho-alpha-D-ribosyl)-5,6-dimethylbenzimidazole + H+ (R04148, EC 2.4.2.21). Catalysed by nicotinate-nucleotide--dimethylbenzimidazole phosphoribosyltransferase: AR543_08750.
7) N1-(5-Phospho-alpha-D-ribosyl)-5,6-dimethylbenzimidazole => alpha-Ribazole. N1-(5-Phospho-alpha-D-ribosyl)-5,6-dimethylbenzimidazole + H2O <=> alpha-Ribazole + Orthophosphate (R04594, EC 3.1.3.73). Catalysed by alpha-ribazole phosphatase: AR543_08730.
8) Adenosine-GDP-cobinamide + alpha-Ribazole => Cobamide coenzyme. Cobamide coenzyme + GMP <=> Adenosine-GDP-cobinamide + alpha-Ribazole (R05223, EC 2.7.8.26). Catalysed by adenosylcobinamide-GDP ribazoletransferase: AR543_08760.

[Reaction sequence 2]
1) L-Glutamyl-tRNA(Glu) => (S)-4-Amino-5-oxopentanoate. L-Glutamyl-tRNA(Glu) + NADPH + H+ <=> (S)-4-Amino-5-oxopentanoate + tRNA(Glu) + NADP+ (R04109, EC 1.2.1.70). Catalysed by glutamyl-tRNA reductase: AR543_20020.
2) (S)-4-Amino-5-oxopentanoate => 5-Aminolevulinate. 5-Aminolevulinate <=> (S)-4-Amino-5-oxopentanoate (R02272, EC 5.4.3.8). Catalysed by glutamate-1-semialdehyde 2,1-aminomutase: AR543_05610, AR543_19990.
3) 5-Aminolevulinate => Porphobilinogen. 2 5-Aminolevulinate <=> Porphobilinogen + 2 H2O (R00036, EC 4.2.1.24). Catalysed by porphobilinogen synthase: AR543_19995.
4) Porphobilinogen => Hydroxymethylbilane. 4 Porphobilinogen + H2O <=> Hydroxymethylbilane + 4 Ammonia (R00084, EC 2.5.1.61). Catalysed by hydroxymethylbilane synthase: AR543_20005.
5) Hydroxymethylbilane => Uroporphyrinogen III. Hydroxymethylbilane <=> Uroporphyrinogen III + H2O (R03165, EC 4.2.1.75). Catalysed by uroporphyrinogen-III synthase: AR543_13080, AR543_13960; uroporphyrinogen III methyltransferase / synthase: AR543_20000.
6) Uroporphyrinogen III => Coproporphyrinogen III. Uroporphyrinogen III <=> Coproporphyrinogen III + 4 CO2 (R03197, EC 4.1.1.37). Catalysed by uroporphyrinogen decarboxylase: AR543_10270.
7) Coproporphyrinogen III => Coproporphyrin III. Coproporphyrinogen III + 3 Oxygen <=> Coproporphyrin III + 3 Hydrogen peroxide (R04178, EC 1.3.3.15). Catalysed by protoporphyrinogen/coproporphyrinogen III oxidase: AR543_10280, AR543_14610.
8) Coproporphyrin III => Fe-coproporphyrin III. Fe-coproporphyrin III + 2 H+ <=> Coproporphyrin III + Fe2+ (R11329, EC 4.99.1.9). Catalysed by protoporphyrin/coproporphyrin ferrochelatase: AR543_10275.
9) Fe-coproporphyrin III => Heme. Fe-coproporphyrin III + 2 Hydrogen peroxide <=> Heme + 2 CO2 + 4 H2O (R11522, EC 1.3.98.5). Catalysed by hydrogen peroxide-dependent heme synthase: AR543_20595.

[Reaction sequence 3 (genes listed for only part of it)]
1) GTP => Formamidopyrimidine nucleoside triphosphate. GTP + H2O <=> Formamidopyrimidine nucleoside triphosphate (R00428, EC 3.5.4.16). Catalysed by GTP cyclohydrolase IA: AR543_05415.
2) Formamidopyrimidine nucleoside triphosphate => 2,5-Diaminopyrimidine nucleoside triphosphate. Formamidopyrimidine nucleoside triphosphate + H2O <=> 2,5-Diaminopyrimidine nucleoside triphosphate + Formate (R05046, EC 3.5.4.16). Catalysed by GTP cyclohydrolase IA: AR543_05415.
3) 2,5-Diaminopyrimidine nucleoside triphosphate <=> 2,5-Diamino-6-(5'-triphosphoryl-3',4'-trihydroxy-2'-oxopentyl)-amino-4-oxopyrimidine (R05048, EC 3.5.4.16). Catalysed by GTP cyclohydrolase IA: AR543_05415.
4) 2,5-Diamino-6-(5'-triphosphoryl-3',4'-trihydroxy-2'-oxopentyl)-amino-4-oxopyrimidine => 7,8-Dihydroneopterin 3'-triphosphate. 7,8-Dihydroneopterin 3'-triphosphate + H2O <=> 2,5-Diamino-6-(5'-triphosphoryl-3',4'-trihydroxy-2'-oxopentyl)-amino-4-oxopyrimidine (R04639, EC 3.5.4.16). Catalysed by GTP cyclohydrolase IA: AR543_05415.
5) 7,8-Dihydroneopterin 3'-triphosphate => Dihydroneopterin phosphate. Reaction R04638. No gene is listed for this step.
6) Dihydroneopterin phosphate => 7,8-Dihydroneopterin. Reaction R04621. No gene is listed for this step.
Alternative to steps 5-6: 7,8-Dihydroneopterin 3'-triphosphate => 7,8-Dihydroneopterin. 7,8-Dihydroneopterin 3'-triphosphate + 3 H2O <=> 7,8-Dihydroneopterin + 3 Orthophosphate (R04620, EC 3.1.3.1). Catalysed by alkaline phosphatase: AR543_01135, AR543_04060.
7) 7,8-Dihydroneopterin => 6-(Hydroxymethyl)-7,8-dihydropterin. 7,8-Dihydroneopterin <=> Glycolaldehyde + 6-(Hydroxymethyl)-7,8-dihydropterin (R03504, EC 4.1.2.25). Catalysed by 7,8-dihydroneopterin aldolase/epimerase/oxygenase: AR543_03170.
8) 6-(Hydroxymethyl)-7,8-dihydropterin => 6-Hydroxymethyl-7,8-dihydropterin diphosphate. ATP + 6-(Hydroxymethyl)-7,8-dihydropterin <=> AMP + 6-Hydroxymethyl-7,8-dihydropterin diphosphate (R03503, EC 2.7.6.3). Catalysed by 2-amino-4-hydroxy-6-hydroxymethyldihydropteridine diphosphokinase: AR543_03175.
9) From the product of step 7: 6-(Hydroxymethyl)-7,8-dihydropterin => Dihydropteroate. 6-(Hydroxymethyl)-7,8-dihydropterin + 4-Aminobenzoate <=> Dihydropteroate + H2O (R03066, EC 2.5.1.15). Catalysed by dihydropteroate synthase: AR543_03165.
10) From the product of step 8: 6-Hydroxymethyl-7,8-dihydropterin diphosphate => Dihydropteroate. 6-Hydroxymethyl-7,8-dihydropterin diphosphate + 4-Aminobenzoate <=> Diphosphate + Dihydropteroate (R03067, EC 2.5.1.15). Catalysed by dihydropteroate synthase: AR543_03165.
11) Dihydropteroate => Dihydrofolate. ATP + Dihydropteroate + L-Glutamate <=> ADP + Orthophosphate + Dihydrofolate (R02237, EC 6.3.2.12, 6.3.2.17). Catalysed by dihydrofolate synthase / folylpolyglutamate synthase: AR543_19975.
12) Dihydrofolate <=> Tetrahydrofolate. Tetrahydrofolate + NAD+ <=> Dihydrofolate + NADH + H+ (R00936, EC 1.5.1.3). Catalysed by dihydrofolate reductase: AR543_15145. Alternatively: Tetrahydrofolate + NADP+ <=> Dihydrofolate + NADPH + H+ (R00939, EC 1.5.1.3). Catalysed by dihydrofolate reductase: AR543_15145.

[Reaction sequence 4]
1) UMP <=> UDP. ATP + UMP <=> ADP + UDP (R00158, EC 2.7.4.22). Catalysed by uridylate kinase: AR543_11395.
2) UDP <=> UTP. ATP + UDP <=> ADP + UTP (R00156, EC 2.7.4.6). Catalysed by nucleoside-diphosphate kinase: AR543_16535.
3) UTP => CTP. ATP + UTP + Ammonia <=> ADP + Orthophosphate + CTP (R00571, EC 6.3.4.2). Catalysed by CTP synthase: AR543_03345. Alternatively: ATP + UTP + L-Glutamine + H2O <=> ADP + Orthophosphate + CTP + L-Glutamate (R00573, EC 6.3.4.2). Catalysed by CTP synthase: AR543_03345.
4) CTP <=> CDP. ATP + CDP <=> ADP + CTP (R00570, EC 2.7.4.6). Catalysed by nucleoside-diphosphate kinase: AR543_16535.

[Reaction sequence 5]
1) L-Valine <=> 3-Methyl-2-oxobutanoic acid. L-Valine + 2-Oxoglutarate <=> 3-Methyl-2-oxobutanoic acid + L-Glutamate (R01214, EC 2.6.1.42). Catalysed by branched-chain amino acid aminotransferase: AR543_01440.
2) 3-Methyl-2-oxobutanoic acid => 2-Dehydropantoate. 5,10-Methylenetetrahydrofolate + 3-Methyl-2-oxobutanoic acid + H2O <=> Tetrahydrofolate + 2-Dehydropantoate (R01226, EC 2.1.2.11). Catalysed by 3-methyl-2-oxobutanoate hydroxymethyltransferase: AR543_16345.
3) 2-Dehydropantoate => (R)-Pantoate. (R)-Pantoate + NADP+ <=> 2-Dehydropantoate + NADPH + H+ (R02472, EC 1.1.1.169). Catalysed by 2-dehydropantoate 2-reductase: AR543_07800, AR543_17960.
4) New starting compound: L-Aspartate => beta-Alanine. L-Aspartate <=> beta-Alanine + CO2 (R00489, EC 4.1.1.11). Catalysed by aspartate 1-decarboxylase: AR543_16335.
5) (R)-Pantoate + beta-Alanine => Pantothenate. ATP + (R)-Pantoate + beta-Alanine <=> AMP + Diphosphate + Pantothenate (R02473, EC 6.3.2.1). Catalysed by pantoate--beta-alanine ligase: AR543_16340.

[Reaction sequence 6]
1) Pantothenate => D-4'-Phosphopantothenate. ATP + Pantothenate <=> ADP + D-4'-Phosphopantothenate (R03018, EC 2.7.1.33). Catalysed by type I pantothenate kinase: AR543_13640; type III pantothenate kinase: AR543_03130.
2) D-4'-Phosphopantothenate => (R)-4'-Phosphopantothenoyl-L-cysteine. CTP + D-4'-Phosphopantothenate + L-Cysteine <=> CMP + Diphosphate + (R)-4'-Phosphopantothenoyl-L-cysteine (R04231, EC 6.3.2.5). Catalysed by phosphopantothenoylcysteine decarboxylase / phosphopantothenate---cysteine ligase: AR543_17435.
3) (R)-4'-Phosphopantothenoyl-L-cysteine => Pantetheine 4'-phosphate. (R)-4'-Phosphopantothenoyl-L-cysteine <=> Pantetheine 4'-phosphate + CO2 (R03269, EC 4.1.1.36). Catalysed by phosphopantothenoylcysteine decarboxylase / phosphopantothenate---cysteine ligase: AR543_17435.
4) Pantetheine 4'-phosphate => Dephospho-CoA. ATP + Pantetheine 4'-phosphate <=> Diphosphate + Dephospho-CoA (R03035, EC 2.7.7.3). Catalysed by pantetheine-phosphate adenylyltransferase: AR543_10980.
5) Dephospho-CoA => CoA. ATP + Dephospho-CoA <=> ADP + CoA (R00130, EC 2.7.1.24). Catalysed by dephospho-CoA kinase: AR543_09930.

[Reaction sequence 7]
1) GTP => (8S)-3',8-Cyclo-7,8-dihydroguanosine 5'-triphosphate. GTP + S-Adenosyl-L-methionine + Reduced acceptor <=> (8S)-3',8-Cyclo-7,8-dihydroguanosine 5'-triphosphate + 5'-Deoxyadenosine + L-Methionine + Acceptor (R09394, EC 4.1.99.22). Catalysed by GTP 3',8-cyclase: AR543_14625, AR543_19130.
2) (8S)-3',8-Cyclo-7,8-dihydroguanosine 5'-triphosphate => Precursor Z. (8S)-3',8-Cyclo-7,8-dihydroguanosine 5'-triphosphate + H2O <=> Precursor Z + Diphosphate (R11372, EC 4.6.1.17). Catalysed by cyclic pyranopterin monophosphate synthase: AR543_08285.
3) Precursor Z => Molybdopterin. Precursor Z + 2 Thiocarboxy-[sulfur-carrier protein] <=> Molybdopterin + 2 Sulfur-carrier protein (R09395, EC 2.8.1.12). Catalysed by MoaE-MoaD fusion protein: AR543_09775.
4) Molybdopterin => Adenylated molybdopterin. ATP + Molybdopterin <=> Diphosphate + Adenylated molybdopterin (R09726, EC 2.7.7.75). Catalysed by molybdopterin adenylyltransferase: AR543_11645; molybdopterin adenylyltransferase: AR543_08290.
5) Adenylated molybdopterin => Molybdoenzyme molybdenum cofactor. Adenylated molybdopterin + Molybdate <=> Molybdoenzyme molybdenum cofactor + AMP + H2O (R09735, EC 2.10.1.1). Catalysed by molybdopterin molybdotransferase: AR543_14970.

[Reaction sequence 8]
1) IMP => N6-(1,2-Dicarboxyethyl)-AMP. GTP + IMP + L-Aspartate <=> GDP + Orthophosphate + N6-(1,2-Dicarboxyethyl)-AMP (R01135, EC 6.3.4.4). Catalysed by adenylosuccinate synthase: AR543_02710.
2) N6-(1,2-Dicarboxyethyl)-AMP => AMP. N6-(1,2-Dicarboxyethyl)-AMP <=> Fumarate + AMP (R01083, EC 4.3.2.2). Catalysed by adenylosuccinate lyase: AR543_05865.
3) AMP => ADP. ATP + AMP <=> 2 ADP (R00127, EC 2.7.4.3). Catalysed by adenylate kinase: AR543_21850.
4) ADP => ATP. ATP + NDP <=> ADP + Nucleoside triphosphate (R00331, EC 2.7.4.6). Catalysed by nucleoside-diphosphate kinase: AR543_16535.

[Reaction sequence 9]
1) Tetrahydrofolate => 5,10-Methylenetetrahydrofolate. 5,10-Methylenetetrahydrofolate + Glycine + H2O <=> Tetrahydrofolate + L-Serine (R00945, EC 2.1.2.1). Catalysed by glycine hydroxymethyltransferase: AR543_22705.
2) 5,10-Methylenetetrahydrofolate <=> 5,10-Methenyltetrahydrofolate. 5,10-Methylenetetrahydrofolate + NADP+ <=> 5,10-Methenyltetrahydrofolate + NADPH (R01220, EC 1.5.1.5). Catalysed by methylenetetrahydrofolate dehydrogenase (NADP+) / methenyltetrahydrofolate cyclohydrolase: AR543_16950.
3) 5,10-Methenyltetrahydrofolate <=> 10-Formyltetrahydrofolate. 5,10-Methenyltetrahydrofolate + H2O <=> 10-Formyltetrahydrofolate + H+ (R01655, EC 3.5.4.9). Catalysed by methylenetetrahydrofolate dehydrogenase (NADP+) / methenyltetrahydrofolate cyclohydrolase: AR543_16950.
4) 10-Formyltetrahydrofolate => Tetrahydrofolate. Tetrahydrofolate + Formate + ATP <=> ADP + Orthophosphate + 10-Formyltetrahydrofolate (R00943, EC 6.3.4.3). Catalysed by formate--tetrahydrofolate ligase: AR543_13535.

[Reaction sequence 10]
1) Octanoyl-[acp] => [Lipoyl-carrier protein E2]-N6-octanoyl-L-lysine. Octanoyl-[acp] + Lipoyl-carrier protein E2 <=> [Lipoyl-carrier protein E2]-N6-octanoyl-L-lysine + Acyl-carrier protein (R12427, EC 2.3.1.181). Catalysed by lipoyl(octanoyl) transferase: AR543_16840.
2) [Lipoyl-carrier protein E2]-N6-octanoyl-L-lysine => Enzyme N6-(dihydrolipoyl)lysine. [Lipoyl-carrier protein E2]-N6-octanoyl-L-lysine + [Fe-S] cluster scaffold protein carrying a [4Fe-4S]2+ cluster + 2 S-Adenosyl-L-methionine + 2 Reduced [2Fe-2S] ferredoxin + 8 H+ <=> Enzyme N6-(dihydrolipoyl)lysine + [Fe-S] cluster scaffold protein + 2 Hydrogen sulfide + 4 Fe2+ + 2 L-Methionine + 2 5'-Deoxyadenosine + 2 Oxidized [2Fe-2S] ferredoxin (R12423, EC 2.8.1.8). Catalysed by lipoyl synthase: AR543_20865.
3) From the substrate of step 1: Octanoyl-[acp] => [Glycine cleavage system H]-N6-octanoyl-L-lysine. Octanoyl-[acp] + Glycine cleavage system H <=> [Glycine cleavage system H]-N6-octanoyl-L-lysine + Acyl-carrier protein (R12428, EC 2.3.1.181). Catalysed by lipoyl(octanoyl) transferase: AR543_16840.
4) [Glycine cleavage system H]-N6-octanoyl-L-lysine => Dihydrolipoylprotein. [Glycine cleavage system H]-N6-octanoyl-L-lysine + [Fe-S] cluster scaffold protein carrying a [4Fe-4S]2+ cluster + 2 S-Adenosyl-L-methionine + 2 Reduced [2Fe-2S] ferredoxin + 8 H+ <=> Dihydrolipoylprotein + [Fe-S] cluster scaffold protein + 2 Hydrogen sulfide + 4 Fe2+ + 2 L-Methionine + 2 5'-Deoxyadenosine + 2 Oxidized [2Fe-2S] ferredoxin (R12424, EC 2.8.1.8). Catalysed by lipoyl synthase: AR543_20865.

[Reaction sequence 11]
1) L-Glutamate => L-Glutamyl-tRNA(Glu). tRNA(Glu) + L-Glutamate + ATP <=> L-Glutamyl-tRNA(Glu) + Diphosphate + AMP (R05578, EC 6.1.1.24). Catalysed by nondiscriminating glutamyl-tRNA synthetase: AR543_22060.
2) L-Glutamyl-tRNA(Glu) => (S)-4-Amino-5-oxopentanoate. Reaction R04109 (AR543_20020), as in step 1 of reaction sequence 2.
3) (S)-4-Amino-5-oxopentanoate => 5-Aminolevulinate. Reaction R02272 (AR543_05610, AR543_19990), as in step 2 of reaction sequence 2.
4) 5-Aminolevulinate => Porphobilinogen. Reaction R00036 (AR543_19995), as in step 3 of reaction sequence 2.
5) Porphobilinogen => Hydroxymethylbilane. Reaction R00084 (AR543_20005), as in step 4 of reaction sequence 2.
6) Hydroxymethylbilane => Uroporphyrinogen III. Reaction R03165 (AR543_13080, AR543_13960, AR543_20000), as in step 5 of reaction sequence 2.
7) Uroporphyrinogen III => Coproporphyrinogen III. Reaction R03197 (AR543_10270), as in step 6 of reaction sequence 2.
8) Coproporphyrinogen III => Protoporphyrinogen IX. Coproporphyrinogen III + 2 S-Adenosyl-L-methionine <=> Protoporphyrinogen IX + 2 CO2 + 2 L-Methionine + 2 5'-Deoxyadenosine (R06895, EC 1.3.98.3). Catalysed by oxygen-independent coproporphyrinogen III oxidase: AR543_20160.
9) Protoporphyrinogen IX => Protoporphyrin. Protoporphyrinogen IX + 3 Oxygen <=> Protoporphyrin + 3 Hydrogen peroxide (R03222, EC 1.3.3.4). Catalysed by protoporphyrinogen/coproporphyrinogen III oxidase: AR543_10280, AR543_14610.
10) Protoporphyrin => Heme. Protoporphyrin + Fe2+ <=> Heme + 2 H+ (R00310, EC 4.98.1.1). Catalysed by protoporphyrin/coproporphyrin ferrochelatase: AR543_10275.

[Reaction sequence 12 (genes listed for only part of it)]
1) GTP => 2,5-Diamino-6-(5-phospho-D-ribosylamino)pyrimidin-4(3H)-one. GTP + 4 H2O <=> Formate + 2,5-Diamino-6-(5-phospho-D-ribosylamino)pyrimidin-4(3H)-one + 2 Orthophosphate (R00425, EC 3.5.4.25). Catalysed by GTP cyclohydrolase II: AR543_04495.
2) 2,5-Diamino-6-(5-phospho-D-ribosylamino)pyrimidin-4(3H)-one => 5-Amino-6-(5'-phosphoribosylamino)uracil. 2,5-Diamino-6-(5-phospho-D-ribosylamino)pyrimidin-4(3H)-one + H2O <=> 5-Amino-6-(5'-phosphoribosylamino)uracil + Ammonia (R03459, EC 3.5.4.26). Catalysed by diaminohydroxyphosphoribosylaminopyrimidine deaminase / 5-amino-6-(5-phosphoribosylamino)uracil reductase: AR543_16720.
3) 5-Amino-6-(5'-phosphoribosylamino)uracil => 5-Amino-6-(5'-phospho-D-ribitylamino)uracil. 5-Amino-6-(5'-phospho-D-ribitylamino)uracil + NADP+ <=> 5-Amino-6-(5'-phosphoribosylamino)uracil + NADPH + H+ (R03458, EC 1.1.1.193). Catalysed by diaminohydroxyphosphoribosylaminopyrimidine deaminase / 5-amino-6-(5-phosphoribosylamino)uracil reductase: AR543_16720.
4) 5-Amino-6-(5'-phospho-D-ribitylamino)uracil => 5-Amino-6-(1-D-ribitylamino)uracil. 5-Amino-6-(5'-phospho-D-ribitylamino)uracil + H2O <=> 5-Amino-6-(1-D-ribitylamino)uracil + Orthophosphate (R07280, EC 3.1.3.104). Catalysed by 5-amino-6-(5-phospho-D-ribitylamino)uracil phosphatase: AR543_20740.
5) New starting compound: D-Ribulose 5-phosphate => L-3,4-Dihydroxybutan-2-one 4-phosphate. Reaction R07281. No gene is listed for this step.
6) 5-Amino-6-(1-D-ribitylamino)uracil + L-3,4-Dihydroxybutan-2-one 4-phosphate => 6,7-Dimethyl-8-(D-ribityl)lumazine. 5-Amino-6-(1-D-ribitylamino)uracil + L-3,4-Dihydroxybutan-2-one 4-phosphate <=> 6,7-Dimethyl-8-(D-ribityl)lumazine + 2 H2O + Orthophosphate (R04457, EC 2.5.1.78). Catalysed by 6,7-dimethyl-8-ribityllumazine synthase: AR543_16705.
7) 6,7-Dimethyl-8-(D-ribityl)lumazine => Riboflavin. 2 6,7-Dimethyl-8-(D-ribityl)lumazine <=> Riboflavin + 5-Amino-6-(1-D-ribitylamino)uracil (R00066, EC 2.5.1.9). Catalysed by riboflavin synthase: AR543_16715.
8) Riboflavin => FMN. ATP + Riboflavin <=> ADP + FMN (R00549, EC 2.7.1.26). Catalysed by riboflavin kinase / FMN adenylyltransferase: AR543_11475.
9) FMN => FAD. ATP + FMN <=> Diphosphate + FAD (R00161, EC 2.7.7.2). Catalysed by riboflavin kinase / FMN adenylyltransferase: AR543_11475.

[Reaction sequence 13 (genes listed for only part of it)]
1) Malonyl-[acyl-carrier protein] => Malonyl-[acp] methyl ester. Reaction R09543. No gene is listed for this step.
2) Malonyl-[acp] methyl ester => 3-Ketoglutaryl-[acp] methyl ester. Malonyl-[acp] methyl ester + Malonyl-[acyl-carrier protein] <=> 3-Ketoglutaryl-[acp] methyl ester + CO2 + Acyl-carrier protein (R10115, EC 2.3.1.179). Catalysed by 3-oxoacyl-[acyl-carrier-protein] synthase II: AR543_11035, AR543_12900, AR543_19490.
3) 3-Ketoglutaryl-[acp] methyl ester => 3-Hydroxyglutaryl-[acp] methyl ester. 3-Ketoglutaryl-[acp] methyl ester + NADPH + H+ <=> 3-Hydroxyglutaryl-[acp] methyl ester + NADP+ (R10116, EC 1.1.1.100). Catalysed by 3-oxoacyl-[acyl-carrier protein] reductase: AR543_01400, AR543_04090, AR543_05590, AR543_08895, AR543_11025, AR543_11540, fabG (AR543_20695).

Name of this pathway: Biosynthesis of cofactors - Paenibacillus bovis
KEGG pathway pbv01240
Class: Pathway map
